KBase model GCF_000495935.2: Carotenoid biosynthesis
Organism: Elizabethkingia anophelis NUHP1
3 reactions and 1 gene.
The model file names no subsystems; reactions are grouped by the subsystem or pathway that their identifiers have in BiGG, VMH, KEGG or MetaCyc, so a group may be only a fragment of its pathway.

reaction | equation | compartment | EC | gene rule | PMID
rxn01489_c0: Geranylgeranyl-diphosphate:geranylgeranyl-diphosphate geranylgeranyltransferase | 2 Geranylgeranyl diphosphate -> PPi + H+ + Prephytoene diphosphate | cytosol | 2.5.1.32, 2.5.1.99 | BD94_RS14310 | -
rxn02945_c0: prephytoene diphosphate:geranylgeranyl-diphosphate geranylgeranyltransferase | Prephytoene diphosphate -> PPi + H+ + 15-cis-Phytoene | cytosol | 2.5.1.32 | BD94_RS14310 | -
rxn05031_c0: prephytoene diphosphate:geranylgeranyl-diphosphate geranylgeranyltransferase | Prephytoene diphosphate -> PPi + H+ + Phytoene | cytosol | 2.5.1.32 | BD94_RS14310 | -